Cyanoamino acid metabolism - Burkholderia plantarii PG1
KEGG pathway bgp00460
Organism: Burkholderia plantarii PG1 (Prokaryotes > Bacteria > Betaproteobacteria > Burkholderia)
Projected from a reference pathway through KEGG orthologs, so not all of it need apply to this organism.
Class: Metabolism > Metabolism of other amino acids

Reactions:
Formamide => Ammonia. Formamide + H2O <=> Formate + Ammonia (R00524, EC 3.5.1.49). Catalysed by formamidase: fmdA (BGL_1c25530).
alpha-Aminopropiononitrile => Alanine. alpha-Aminopropiononitrile + 2 H2O <=> Alanine + Ammonia (R03542, EC 3.5.5.1). Catalysed by nitrilase: BGL_1c01330, BGL_2c03350, nitA1 (BGL_2c09240), nitA2 (BGL_2c10680).
gamma-Amino-gamma-cyanobutanoate => Glutamate. gamma-Amino-gamma-cyanobutanoate + 2 H2O <=> Glutamate + Ammonia (R01887, EC 3.5.5.1). Catalysed by nitrilase: BGL_1c01330, BGL_2c03350, nitA1, nitA2.
L-Asparagine => L-Aspartate. L-Asparagine + H2O <=> L-Aspartate + Ammonia (R00485, EC 3.5.1.1). Catalysed by L-asparaginase: ansB2 (BGL_1c23050), BGL_2c24220.
3-Cyano-L-alanine => gamma-Glutamyl-beta-cyanoalanine. 3-Cyano-L-alanine + L-Glutamate <=> gamma-Glutamyl-beta-cyanoalanine + H2O (R03970, EC 2.3.2.2). Catalysed by gamma-glutamyltranspeptidase / glutathione hydrolase: BGL_1c32000, ggt (BGL_1c33770), BGL_2c06340, ggt (BGL_2c08820).
3-Aminopropiononitrile => gamma-Glutamyl-beta-aminopropiononitrile. 3-Aminopropiononitrile + L-Glutamate <=> gamma-Glutamyl-beta-aminopropiononitrile + H2O (R03971, EC 2.3.2.2). Catalysed by gamma-glutamyltranspeptidase / glutathione hydrolase: BGL_1c32000, ggt, BGL_2c06340.
Dhurrin => (S)-4-Hydroxymandelonitrile. Dhurrin + H2O <=> (S)-4-Hydroxymandelonitrile + beta-D-Glucose (R10035, EC 3.2.1.21). Catalysed by beta-glucosidase: BGL_2c26310.
Glycine <=> L-Serine. 5,10-Methylenetetrahydrofolate + Glycine + H2O <=> Tetrahydrofolate + L-Serine (R00945, EC 2.1.2.1). Catalysed by glycine hydroxymethyltransferase: glyA (BGL_1c06720), BGL_2c03770.
Prunasin => Mandelonitrile. Prunasin + H2O <=> Mandelonitrile + D-Glucose (R02558, EC 3.2.1.21). Catalysed by beta-glucosidase: BGL_2c26310.
Amygdalin => Prunasin. Prunasin + D-Glucose <=> Amygdalin + H2O (R02985, EC 3.2.1.21). Catalysed by beta-glucosidase: BGL_2c26310.
Lotaustralin => (2R)-2-Hydroxy-2-methylbutanenitrile. Lotaustralin + H2O <=> (2R)-2-Hydroxy-2-methylbutanenitrile + beta-D-Glucose (R10039, EC 3.2.1.21). Catalysed by beta-glucosidase: BGL_2c26310.
Linamarin => Acetone cyanohydrin. Linamarin + H2O <=> Acetone cyanohydrin + beta-D-Glucose (R10040, EC 3.2.1.21). Catalysed by beta-glucosidase: BGL_2c26310.
